A KEGG organism pathway
Organism: Flavobacterium sp. SLB02 (Prokaryotes > Bacteria > Bacteroidota > Flavobacterium)
Projected from a reference pathway through KEGG orthologs, so not all of it need apply to this organism.
Only part of this genome's gene assignments is listed here.

[Reactions]
* Acetoacetyl-CoA => Acetyl-CoA. 2 Acetyl-CoA <=> CoA + Acetoacetyl-CoA (R00238, EC 2.3.1.9). Catalysed by acetyl-CoA C-acetyltransferase: GIY83_02770.
* Enzyme N6-(dihydrolipoyl)lysine => Enzyme N6-(lipoyl)lysine. Enzyme N6-(dihydrolipoyl)lysine + NAD+ <=> Enzyme N6-(lipoyl)lysine + NADH + H+ (R07618, EC 1.8.1.4). Catalysed by dihydrolipoyl dehydrogenase: lpdA (GIY83_02460), lpdA (GIY83_10995), lpdA (GIY83_14390).

Name of this pathway: Lysine degradation - Flavobacterium sp. SLB02
KEGG pathway flz00310
Class: Metabolism > Amino acid metabolism
